# Cardiolipin Biosynthesis CL(i-14:0/a-13:0/i-17:0/a-21:0) (SMP0061030, PW061980)

Organism: Homo sapiens
Category: Disease

## Description
Cardiolipin (CL) is an important component of the inner mitochondrial membrane where it constitutes about 20% of the total lipid composition. It is essential for the optimal function of numerous enzymes that are involved in mitochondrial energy metabolism. (Wikipedia) Cardiolipin biosynthesis occurs mainly in the mitochondria, but there also exists an alternative synthesis route for CDP-diacylglycerol that takes place in the endoplasmic reticulum. This second route may supplement this pathway. All membrane-localized enzymes are coloured dark green in the image. First, dihydroxyacetone phosphate (or glycerone phosphate) from glycolysis is used by the cytosolic enzyme glycerol-3-phosphate dehydrogenase [NAD(+)] to synthesize sn-glycerol 3-phosphate. Second, the mitochondrial outer membrane enzyme glycerol-3-phosphate acyltransferase esterifies an acyl-group to the sn-1 position of sn-glycerol 3-phosphate to form 1-acyl-sn-glycerol 3-phosphate (lysophosphatidic acid or LPA). Third, the enzyme 1-acyl-sn-glycerol-3-phosphate acyltransferase converts LPA into phosphatidic acid (PA or 1,2-diacyl-sn-glycerol 3-phosphate) by esterifying an acyl-group to the sn-2 position of the glycerol backbone. PA is then transferred to the inner mitochondrial membrane to continue cardiolipin synthesis. Fourth, magnesium-dependent phosphatidate cytidylyltransferase catalyzes the conversion of PA into CDP-diacylglycerol. Fifth, CDP-diacylglycerol--glycerol-3-phosphate 3-phosphatidyltransferase synthesizes phosphatidylglycerophosphate (PGP). Sixth, phosphatidylglycerophosphatase and protein-tyrosine phosphatase dephosphorylates PGP to form phosphatidylglycerol (PG). Last, cardiolipin synthase catalyzes the synthesis of cardiolipin by transferring a phosphatidyl group from a second CDP-diacylglycerol to PG. It requires a divalent metal cation cofactor. Newly synthesized cardiolipins undergo remodeling, a process carried out by the enzyme tafazzin. A mutated tafazzin gene disrupts this post-synthetic remodeling and causes Barth syndrome (BTHS), an X-linked human disease (PMID: 16973164). BTHS patients seem to lack acyl specificity and consequently, many potential cardiolipin species can exist (PMID: 16226238).

## Steps
1. NADH + Dihydroxyacetone phosphate + Hydrogen Ion => NAD + Glycerol 3-phosphate; catalysed by Glycerol-3-phosphate dehydrogenase [NAD(+)], cytoplasmic (GPD1)
2. Isotetradecanoyl-CoA + Glycerol 3-phosphate => Coenzyme A + LPA(i-14:0/0:0); catalysed by Glycerol-3-phosphate acyltransferase 1, mitochondrial (GPAM)
3. LPA(i-14:0/0:0) + Anteisotridecanoyl-CoA => Coenzyme A + PA(i-14:0/a-13:0); catalysed by 1-acyl-sn-glycerol-3-phosphate acyltransferase epsilon (AGPAT5)
4. Cytidine triphosphate + PA(i-14:0/a-13:0) => CDP-DG(i-14:0/a-13:0) + Pyrophosphate; catalysed by Phosphatidate cytidylyltransferase 2 (CDS2); EC 2.7.7.41
5. CDP-DG(i-14:0/a-13:0) + Glycerol 3-phosphate => Cytidine monophosphate + PGP(i-14:0/a-13:0); catalysed by CDP-diacylglycerol--glycerol-3-phosphate 3-phosphatidyltransferase, mitochondrial (PGS1); EC 2.7.8.5
6. Water + PGP(i-14:0/a-13:0) => PG(i-14:0/a-13:0) + Phosphate; catalysed by Phosphatidylglycerophosphatase and protein-tyrosine phosphatase 1 (PTPMT1)
7. PG(i-14:0/a-13:0) + CDP-DG(i-17:0/a-21:0) => Cytidine monophosphate + CL(i-14:0/a-13:0/i-17:0/a-21:0); catalysed by Cardiolipin synthase (CRLS1)

## Linked pathways
Glycolysis via Dihydroxyacetone phosphate

## Proteins
Phosphatidate cytidylyltransferase 2 (CDS2, O95674); Cardiolipin synthase (CRLS1, Q9UJA2); CDP-diacylglycerol--glycerol-3-phosphate 3-phosphatidyltransferase, mitochondrial (PGS1, Q32NB8); Glycerol-3-phosphate acyltransferase 1, mitochondrial (GPAM, Q9HCL2); Glycerol-3-phosphate dehydrogenase [NAD(+)], cytoplasmic (GPD1, P21695); Phosphatidylglycerophosphatase and protein-tyrosine phosphatase 1 (PTPMT1, Q8WUK0); 1-acyl-sn-glycerol-3-phosphate acyltransferase epsilon (AGPAT5, Q9NUQ2)

## Metabolites
Anteisotridecanoyl-CoA; CDP-DG(i-14:0/a-13:0); CDP-DG(i-17:0/a-21:0); CL(i-14:0/a-13:0/i-17:0/a-21:0); Coenzyme A; Cytidine monophosphate; Cytidine triphosphate; Dihydroxyacetone phosphate; Glycerol 3-phosphate; Hydrogen Ion; Isotetradecanoyl-CoA; LPA(i-14:0/0:0); NAD; NADH; PA(i-14:0/a-13:0); PG(i-14:0/a-13:0); PGP(i-14:0/a-13:0); Phosphate; Pyrophosphate; Water

## References
PMID 16678169, PMID 21173190, PMID 22409430, PMID 18238778, PMID 16460752, PMID 24549054, PMID 7772607, PMID 14702039, PMID 17974005